Drug metabolism - cytochrome P450 in Lactiplantibacillus plantarum
Subsystem of Lactobacillus plantarum strain I08 (Tjmoutinho/Lactobacillus), a genome-scale metabolic model of Lactiplantibacillus plantarum. It holds 3 reactions and 5 genes.
The model file names no subsystems; reactions are grouped by the subsystem or pathway that their identifiers have in BiGG, VMH, KEGG or MetaCyc, so a group may be only a fragment of its pathway.

reaction | equation | compartment | EC | gene rule | PMID
4-hydroxy-5-phenyltetrahydro-1,3-oxazin-2-one:NAD+ oxidoreductase | NAD + 4-Hydroxy-5-phenyltetrahydro-1,3-oxazin-2-one <=> NADH + H+ + 5-Phenyl-1,3-oxazinane-2,4-dione | cytosol | 1.1.1.1 | 1590_._340_._peg_._1290 or 1590_._340_._peg_._2041 or 1590_._340_._peg_._205 or 1590_._340_._peg_._511 or 1590_._340_._peg_._666 | -
alcophosphamide:NAD+ oxidoreductase | NADH + H+ + Aldophosphamide <=> NAD + Alcophosphamide | cytosol | 1.1.1.1 | 1590_._340_._peg_._1290 or 1590_._340_._peg_._2041 or 1590_._340_._peg_._205 or 1590_._340_._peg_._511 or 1590_._340_._peg_._666 | -
2-phenyl-1,3-propanediol monocarbamate:NAD+ oxidoreductase | NAD + 2-Phenyl-1,3-propanediol monocarbamate <=> NADH + H+ + 3-Carbamoyl-2-phenylpropionaldehyde | cytosol | 1.1.1.1 | 1590_._340_._peg_._1290 or 1590_._340_._peg_._2041 or 1590_._340_._peg_._205 or 1590_._340_._peg_._511 or 1590_._340_._peg_._666 | -

Genes: 1590_._340_._peg_._1290, 1590_._340_._peg_._2041, 1590_._340_._peg_._205, 1590_._340_._peg_._511, 1590_._340_._peg_._666